Sulfur metabolism in Helicobacter pylori R055a
Subsystem of AGORA2 Helicobacter pylori R055a, a genome-scale metabolic model of Helicobacter pylori R055a, version 2.01. It holds 5 reactions and 7 genes.
Reactions are grouped by the subsystem they have in other AGORA2 strains.

reaction | equation | compartment | EC | gene rule | PMID
S-Alkyl-L-cysteine S-oxide alkyl-sulfenate-lyase | S-Alkyl-L-cysteine S-oxide <=> 2-aminoacrylic acid + Alkyl sulfenate | cytoplasm | - | WP_001242817.1 | -
thiol-containing-reductant:hydroperoxide oxidoreductase | 2 Aryl thiol + Hydroperoxide <=> Water + alcohol + Oxidized thiol-containing reductant (R-S-S-R) | cytoplasm | - | WP_000412967.1 | -
2-mercaptoethanesulfonate,acetoacetate:NADP+ oxidoreductase | Acetoacetate + Coenzyme M + Nicotinamide adenine dinucleotide phosphate <=> Carbon dioxide + Nicotinamide adenine dinucleotide phosphate - reduced + 2-(2-Oxopropylthio)ethanesulfonate | cytoplasm | - | WP_000564427.1 | -
Thioredoxin reductase (EC 1.8.1.9) | proton + Nicotinamide adenine dinucleotide phosphate - reduced + Oxidized thioredoxin <=> Nicotinamide adenine dinucleotide phosphate + Reduced thioredoxin | cytoplasm | 1.8.1.9 | OUQ_RS07420 | -
Thiosulfate thiol sulfurtransferase | 2 Reduced glutathione + thiosulfate(2-) <=> Oxidized glutathione + Hydrogen sulfide + Sulfite | cytoplasm | - | OUQ_RS04350 or WP_001147638.1 or OUQ_RS05315 | -

Genes: WP_001242817.1, WP_000412967.1, WP_000564427.1, OUQ_RS07420, OUQ_RS04350, WP_001147638.1, OUQ_RS05315